One subsystem of Lreu_LR8 (Lactobacillus_reuteri_MM41A_GEM), a genome-scale metabolic model of Limosilactobacillus reuteri: 41 reactions and 23 genes.
The model file names no subsystems; reactions are grouped by the subsystem or pathway that their identifiers have in BiGG, VMH, KEGG or MetaCyc, so a group may be only a fragment of its pathway.

- 2 methylbutyraldehyde [cytosol] <-> 2 methylbutyraldehyde [extracellular space]. 2 Methylbutanal transport  extracellular, no gene assigned.
- 4-Aminobutanoate [extracellular space] + H+ [extracellular space] <-> 4-Aminobutanoate [cytosol] + H+ [cytosol]. 4 aminobutyrate reversible transport in via proton symport, no gene assigned.
- Acetaldehyde [extracellular space] <-> Acetaldehyde [cytosol]. Acetaldehyde reversible transport, no gene assigned.
- N-Acetyl-D-mannosamine [extracellular space] + Phosphoenolpyruvate [cytosol] -> N-Acetyl-D-mannosamine 6-phosphate [cytosol] + Pyruvate [cytosol]. N-acetyl-D-mannosamine transport via PTS, no gene assigned.
- H+ [extracellular space] + Pyruvate [extracellular space] <-> H+ [cytosol] + Pyruvate [cytosol]. Pyruvate transport in via proton symport, no gene assigned.
- Acetate [extracellular space] + H+ [extracellular space] <-> Acetate [cytosol] + H+ [cytosol]. Acetate reversible transport via proton symport, no gene assigned.
- Adenine [default] + H+ [extracellular space] <-> Adenine [cytosol] + H+ [cytosol]. adenine transport via proton symport reversible, encoded by DKZ34_07175.
- 2-Oxoglutarate [extracellular space] + H+ [extracellular space] <-> 2-Oxoglutarate [cytosol] + H+ [cytosol]. 2 oxoglutarate reversible transport via symport, no gene assigned.
- L-Alanine [extracellular space] + H+ [extracellular space] <-> L-Alanine [cytosol] + H+ [cytosol]. L alanine reversible transport via proton symport, encoded by DKZ34_05565 or LLMG_RS01930_missing.
- L-Arabinose [default] <-> L-Arabinose [cytosol]. L arabinoase extracellular transport, encoded by DKZ34_08525.
- L-Arginine [extracellular space] + H+ [extracellular space] -> L-Arginine [cytosol] + H+ [cytosol]. L arganine reversible transport via proton symport, no gene assigned.
- Choline [extracellular space] + H+ [extracellular space] <-> Choline [cytosol] + H+ [cytosol]. choline transport via proton symport, reversible, encoded by DKZ34_10735.
- Citrate [extracellular space] + H+ [extracellular space] -> Citrate [cytosol] + H+ [cytosol]. Citrate reversible transport via symport, no gene assigned. Closed in the default model.
- CO2 [extracellular space] <-> CO2 [cytosol]. CO2 transporter via diffusion, no gene assigned.
- Cytosine [default] + H+ [extracellular space] <-> Cytosine [cytosol] + H+ [cytosol]. cytosine transport inout via proton symporter, encoded by DKZ34_07175.
- L-Cysteine [extracellular space] + H+ [extracellular space] -> L-Cysteine [cytosol] + H+ [cytosol]. L cysteine reversible transport via proton symport, no gene assigned.
- ATP [cytosol] + Co2+ [extracellular space] + H2O [cytosol] -> ADP [cytosol] + Co2+ [cytosol] + H+ [cytosol] + Phosphate [cytosol]. Cobalt transport via ABC system, encoded by DKZ34_03550 or DKZ34_03540 or DKZ34_00520 or DKZ34_00515 or DKZ34_03545 or DKZ34_00510.
- Ethanol [extracellular space] <-> Ethanol [cytosol]. Ethanol reversible transport, no gene assigned.
- L-Fucose [default] + H+ [extracellular space] <-> L-Fucose [default] + H+ [cytosol]. L fucose transport via proton symport, encoded by DKZ34_09470.
- Glycolaldehyde [extracellular space] <-> Glycolaldehyde [cytosol]. Glycoaldehydye reversible transport, no gene assigned.
- Glycerol [extracellular space] -> Glycerol [cytosol]. Glycerol transport via channel, encoded by LLMG_RS04450_missing or DKZ34_11455 or LLMG_RS11665_missing.
- Glycine [extracellular space] + H+ [extracellular space] <-> Glycine [cytosol] + H+ [cytosol]. Glycine reversible transport via proton symport, encoded by DKZ34_05565 or LLMG_RS01930_missing.
- Guanine [extracellular space] + H+ [extracellular space] -> Guanine [cytosol] + H+ [cytosol]. Guanine reversible transport via proton symport, encoded by DKZ34_07175 or DKZ34_11525.
- H2O [extracellular space] <-> H2O [cytosol]. H2O transport via diffusion, no gene assigned.
- H+ [extracellular space] + Hypoxanthine [extracellular space] -> H+ [cytosol] + Hypoxanthine [cytosol]. Hypoxanthine reversible transport via proton symport, encoded by DKZ34_11525.
- H+ [extracellular space] + Lactose [extracellular space] <-> H+ [cytosol] + Lactose [cytosol]. lactose transport in/out via proton symport, encoded by DKZ34_10865 or DKZ34_01460.
- H+ [extracellular space] + L-Lysine [extracellular space] <-> H+ [cytosol] + L-Lysine [cytosol]. L lysine reversible transport via proton symport, encoded by DKZ34_00765 or LLMG_RS01980_missing.
- H+ [extracellular space] + L-Lactate [extracellular space] <-> H+ [cytosol] + L-Lactate [cytosol]. L lactate reversible transport via proton symport, no gene assigned.
- H+ [extracellular space] + Maltose [default] -> H+ [cytosol] + Maltose [cytosol]. maltose transport in via proton symport, encoded by DKZ34_10000.
- H+ [extracellular space] + Melibiose [default] -> H+ [cytosol] + Melibiose [default]. melibiose transport in via symport, encoded by DKZ34_01460.
- H+ [extracellular space] + L-Methionine [extracellular space] -> H+ [cytosol] + L-Methionine [cytosol]. L methionine reversible transport via proton symport, no gene assigned.
- Nicotinate [extracellular space] -> Nicotinate [cytosol]. Nicotinic acid transport, no gene assigned.
- Ammonium [extracellular space] <-> Ammonium [cytosol]. Ammonia reversible transport, encoded by DKZ34_00130.
- NMN [extracellular space] -> NMN [cytosol]. NMN permease, encoded by LLMG_RS08645_missing.
- O2 [extracellular space] -> O2 [cytosol]. O2 transport  diffusion, no gene assigned. Closed in the default model.
- H+ [extracellular space] + Orotate [extracellular space] <-> H+ [cytosol] + Orotate [cytosol]. Orotic acid transport inout via proton symporter, no gene assigned.
- Phenylacetaldehyde [cytosol] <-> Phenylacetaldehyde [extracellular space]. Phenylacetaldehyde transport  extracellular, no gene assigned.
- H+ [extracellular space] + (R)-Pantothenate [extracellular space] <-> H+ [cytosol] + (R)-Pantothenate [cytosol]. Pantothenate reversible transport via proton symport, no gene assigned.
- H+ [extracellular space] + D-Ribose [extracellular space] -> H+ [cytosol] + D-Ribose [cytosol]. Ribose transport in via proton symporter, no gene assigned.
- H+ [extracellular space] + Succinate [extracellular space] <-> H+ [cytosol] + Succinate [cytosol]. Succinate transport via proton symport, no gene assigned.
- H+ [extracellular space] + Trehalose [extracellular space] <-> H+ [cytosol] + Trehalose [cytosol]. trehalose transport in/out via proton symport, encoded by DKZ34_10000.

Subsystem: Transport, extracellular